Cardiolipin Biosynthesis CL(10:0/18:0/18:1(11Z)/18:1(9Z)) (PW005631)

Organism: Saccharomyces cerevisiae S288C
Source: YMDB

Reactions of these enzymes among the pathway's metabolites:
1. PA(10:0/18:0) + Hydrogen Ion + Cytidine triphosphate => Pyrophosphate + CDP-DG(10:0/18:0); enzyme: Phosphatidate cytidylyltransferase (CDS1), Phosphatidate cytidylyltransferase, mitochondrial (TAM41)
2. CDP-DG(10:0/18:0) + Glycerol 3-phosphate => PGP(16:0/16:0) + Hydrogen Ion + Cytidine monophosphate; enzyme: CDP-diacylglycerol--glycerol-3-phosphate 3-phosphatidyltransferase (PGS1)
3. PGP(16:0/16:0) + water => phosphate + PG(16:0/16:0); enzyme: Phosphatidylglycerophosphatase GEP4, mitochondrial (GEP4)
4. PG(16:0/16:0) + CDP-DG(18:1(11Z)/18:1(9Z)) => Cytidine monophosphate + Hydrogen Ion + CL(10:0/18:0/18:1(11Z)/18:1(9Z)); enzyme: Cardiolipin synthase (CRD1)
5. CL(10:0/18:0/18:1(11Z)/18:1(9Z)) => 1-MLCL(0:0/16:0/16:0/16:0); enzyme: Cld1p (N1P9W4)
6. 2-MLCL(16:0/16:0/16:0/0:0) => CL(10:0/18:0/18:1(11Z)/18:1(9Z)); enzyme: Taz1p (N1NWI7)

Proteins:
Probable 1-acyl-sn-glycerol-3-phosphate acyltransferase (SLC1, YDL052C, P33333); Glycerol-3-phosphate O-acyltransferase 1 (GPT1, YBL011W, P32784); Glycerol-3-phosphate O-acyltransferase 2 (GPT2, YKR067W, P36148); Lysophospholipid acyltransferase (ALE1, YOR175C, Q08548); CDP-diacylglycerol--glycerol-3-phosphate 3-phosphatidyltransferase (PGS1, YCL004W, P25578); Phosphatidate cytidylyltransferase (CDS1, YBR029C, P38221); Cardiolipin synthase (CRD1, YDL142C, Q07560); Lipase 5 (TGL5, YOR081C, Q12043); Lipase 4 (TGL4, YKR089C, P36165); Phosphatidylglycerophosphatase GEP4, mitochondrial (GEP4, YHR100C, P38812); Taz1p (N1NWI7); Cld1p (N1P9W4); Mitochondrial distribution and morphology protein 35 (MDM35, YKL053C-A, O60200); Mitochondrial distribution and morphology protein 10 (MDM10, YAL010C, P18409); Maintenance of mitochondrial morphology protein 1 (MMM1, YLL006W, P41800); Mitochondrial distribution and morphology protein 34 (MDM34, YGL219C, P53083); Phosphatidate cytidylyltransferase, mitochondrial (TAM41, YGR046W, P53230); Protein UPS1, mitochondrial (UPS1, YLR193C, Q05776); Lysophosphatidic acid:oleoyl-CoA acyltransferase 1 (LOA1, YPR139C, Q06508); Mitochondrial distribution and morphology protein 12 (MDM12, YOL009C, Q92328)

Metabolites:
Coenzyme A; Glycerol 3-phosphate; Pyrophosphate; LPA(16:0/0:0); Cytidine triphosphate; Palmityl-CoA; Dihydroxyacetone phosphate; Cytidine monophosphate; NADPH; NADP; hexadec-2-enoyl-CoA; palmitoyl-CoA; hydron; water; phosphate; PA(16:0/16:1(9Z)); CL(10:0/18:0/18:1(11Z)/18:1(9Z)); 1-MLCL(0:0/16:0/16:0/16:0); 2-MLCL(16:0/16:0/16:0/0:0); CDP-DG(10:0/18:0); CDP-DG(18:1(11Z)/18:1(9Z)); PA(10:0/18:0); PGP(16:0/16:0); PG(16:0/16:0); Glycerone phosphate